A KEGG organism pathway
Organism: Streptococcus mutans UA159-FR (Prokaryotes > Bacteria > Bacilli > Streptococcus)
Projected from a reference pathway through KEGG orthologs, so not all of it need apply to this organism.

## Reaction sequence 1
1) Pantothenate => D-4'-Phosphopantothenate. ATP + Pantothenate <=> ADP + D-4'-Phosphopantothenate (R03018, EC 2.7.1.33). Catalysed by type I pantothenate kinase: coaA (SMUFR_0984).
2) D-4'-Phosphopantothenate => (R)-4'-Phosphopantothenoyl-L-cysteine. CTP + D-4'-Phosphopantothenate + L-Cysteine <=> CMP + Diphosphate + (R)-4'-Phosphopantothenoyl-L-cysteine (R04231, EC 6.3.2.5). Catalysed by phosphopantothenate---cysteine ligase (CTP): coaB (SMUFR_0937).
3) (R)-4'-Phosphopantothenoyl-L-cysteine => Pantetheine 4'-phosphate. (R)-4'-Phosphopantothenoyl-L-cysteine <=> Pantetheine 4'-phosphate + CO2 (R03269, EC 4.1.1.36). Catalysed by phosphopantothenoylcysteine decarboxylase: coaC (SMUFR_0938).
4) Pantetheine 4'-phosphate => Dephospho-CoA. ATP + Pantetheine 4'-phosphate <=> Diphosphate + Dephospho-CoA (R03035, EC 2.7.7.3). Catalysed by pantetheine-phosphate adenylyltransferase: coaD (SMUFR_0446).
5) Dephospho-CoA => CoA. ATP + Dephospho-CoA <=> ADP + CoA (R00130, EC 2.7.1.24). Catalysed by dephospho-CoA kinase: SMUFR_1400.

## Reaction sequence 2
1) Tetrahydrofolate => 5,10-Methylenetetrahydrofolate. 5,10-Methylenetetrahydrofolate + Glycine + H2O <=> Tetrahydrofolate + L-Serine (R00945, EC 2.1.2.1). Catalysed by glycine hydroxymethyltransferase: glyA (SMUFR_0945).
2) 5,10-Methylenetetrahydrofolate <=> 5,10-Methenyltetrahydrofolate. 5,10-Methylenetetrahydrofolate + NADP+ <=> 5,10-Methenyltetrahydrofolate + NADPH (R01220, EC 1.5.1.5). Catalysed by methylenetetrahydrofolate dehydrogenase (NADP+) / methenyltetrahydrofolate cyclohydrolase: folD (SMUFR_0496).
3) 5,10-Methenyltetrahydrofolate <=> 10-Formyltetrahydrofolate. 5,10-Methenyltetrahydrofolate + H2O <=> 10-Formyltetrahydrofolate + H+ (R01655, EC 3.5.4.9). Catalysed by methylenetetrahydrofolate dehydrogenase (NADP+) / methenyltetrahydrofolate cyclohydrolase: folD.
4) 10-Formyltetrahydrofolate => Tetrahydrofolate. Tetrahydrofolate + Formate + ATP <=> ADP + Orthophosphate + 10-Formyltetrahydrofolate (R00943, EC 6.3.4.3). Catalysed by formate--tetrahydrofolate ligase: fhs (SMUFR_0936).

## Reaction sequence 3
1) L-Glutamine => Carbamoyl phosphate. 2 ATP + L-Glutamine + HCO3- + H2O <=> 2 ADP + Orthophosphate + L-Glutamate + Carbamoyl phosphate (R00575, EC 6.3.5.5). Catalysed by carbamoyl-phosphate synthase large subunit: carB (SMUFR_0749); carbamoyl-phosphate synthase small subunit: carA (SMUFR_0748).
2) Carbamoyl phosphate => N-Carbamoyl-L-aspartate. Carbamoyl phosphate + L-Aspartate <=> Orthophosphate + N-Carbamoyl-L-aspartate (R01397, EC 2.1.3.2). Catalysed by aspartate carbamoyltransferase catalytic subunit: pyrB (SMUFR_0747).
3) N-Carbamoyl-L-aspartate => (S)-Dihydroorotate. (S)-Dihydroorotate + H2O <=> N-Carbamoyl-L-aspartate (R01993, EC 3.5.2.3). Catalysed by dihydroorotase: SMUFR_1062.
4) (S)-Dihydroorotate => Orotate. (S)-Dihydroorotate + Fumarate <=> Orotate + Succinate (R01867, EC 1.3.98.1). Catalysed by dihydroorotate dehydrogenase (fumarate): pyrD (SMUFR_0516). Alternatively: (S)-Dihydroorotate + NAD+ <=> Orotate + H+ + NADH (R01869, EC 1.3.1.14). Catalysed by dihydroorotate dehydrogenase electron transfer subunit: SMUFR_1072; dihydroorotate dehydrogenase (NAD+) catalytic subunit: SMUFR_1071.
5) Orotate + 5-Phospho-alpha-D-ribose 1-diphosphate => Orotidine 5'-phosphate. Orotidine 5'-phosphate + Diphosphate <=> Orotate + 5-Phospho-alpha-D-ribose 1-diphosphate (R01870, EC 2.4.2.10). Catalysed by orotate phosphoribosyltransferase: SMUFR_1069.
6) Orotidine 5'-phosphate => UMP. Orotidine 5'-phosphate <=> UMP + CO2 (R00965, EC 4.1.1.23). Catalysed by orotidine-5'-phosphate decarboxylase: SMUFR_1070.

## Reaction sequence 4 (genes listed for only part of it)
1) Malonyl-[acyl-carrier protein] => Malonyl-[acp] methyl ester. Reaction R09543. No gene is listed for this step.
2) Malonyl-[acp] methyl ester => 3-Ketoglutaryl-[acp] methyl ester. Malonyl-[acp] methyl ester + Malonyl-[acyl-carrier protein] <=> 3-Ketoglutaryl-[acp] methyl ester + CO2 + Acyl-carrier protein (R10115, EC 2.3.1.179). Catalysed by 3-oxoacyl-[acyl-carrier-protein] synthase II: fabF (SMUFR_1515).
3) 3-Ketoglutaryl-[acp] methyl ester => 3-Hydroxyglutaryl-[acp] methyl ester. 3-Ketoglutaryl-[acp] methyl ester + NADPH + H+ <=> 3-Hydroxyglutaryl-[acp] methyl ester + NADP+ (R10116, EC 1.1.1.100). Catalysed by 3-oxoacyl-[acyl-carrier protein] reductase: fabG (SMUFR_1516).
4) 3-Hydroxyglutaryl-[acp] methyl ester => Enoylglutaryl-[acp] methyl ester. 3-Hydroxyglutaryl-[acp] methyl ester <=> Enoylglutaryl-[acp] methyl ester + H2O (R10117, EC 4.2.1.59). Catalysed by 3-hydroxyacyl-[acyl-carrier-protein] dehydratase: fabZ (SMUFR_1513).
5) Enoylglutaryl-[acp] methyl ester => Glutaryl-[acp] methyl ester. Reaction R10118. No gene is listed for this step.
6) Glutaryl-[acp] methyl ester => 3-Ketopimeloyl-[acp] methyl ester. Glutaryl-[acp] methyl ester + Malonyl-[acyl-carrier protein] <=> 3-Ketopimeloyl-[acp] methyl ester + CO2 + Acyl-carrier protein (R10119, EC 2.3.1.179). Catalysed by 3-oxoacyl-[acyl-carrier-protein] synthase II: fabF.
7) 3-Ketopimeloyl-[acp] methyl ester => 3-Hydroxypimeloyl-[acp] methyl ester. 3-Ketopimeloyl-[acp] methyl ester + NADPH + H+ <=> 3-Hydroxypimeloyl-[acp] methyl ester + NADP+ (R10120, EC 1.1.1.100). Catalysed by 3-oxoacyl-[acyl-carrier protein] reductase: fabG.
8) 3-Hydroxypimeloyl-[acp] methyl ester => Enoylpimeloyl-[acp] methyl ester. 3-Hydroxypimeloyl-[acp] methyl ester <=> Enoylpimeloyl-[acp] methyl ester + H2O (R10121, EC 4.2.1.59). Catalysed by 3-hydroxyacyl-[acyl-carrier-protein] dehydratase: fabZ.
9) Enoylpimeloyl-[acp] methyl ester => Pimeloyl-[acyl-carrier protein] methyl ester. Reaction R10122. No gene is listed for this step.
10) Pimeloyl-[acyl-carrier protein] methyl ester => Pimeloyl-[acyl-carrier protein]. Reaction R09725. No gene is listed for this step.

## Reaction sequence 5 (genes listed for only part of it)
1) IMP => N6-(1,2-Dicarboxyethyl)-AMP. GTP + IMP + L-Aspartate <=> GDP + Orthophosphate + N6-(1,2-Dicarboxyethyl)-AMP (R01135, EC 6.3.4.4). Catalysed by adenylosuccinate synthase: purA (SMUFR_0226).
2) N6-(1,2-Dicarboxyethyl)-AMP => AMP. N6-(1,2-Dicarboxyethyl)-AMP <=> Fumarate + AMP (R01083, EC 4.3.2.2). Catalysed by adenylosuccinate lyase: purB (SMUFR_0050).
3) AMP => ADP. ATP + AMP <=> 2 ADP (R00127, EC 2.7.4.3). Catalysed by adenylate kinase: adk (SMUFR_1742).
4) ADP => ATP. Reaction R00331. No gene is listed for this step.

## Reaction sequence 6 (genes listed for only part of it)
1) UMP <=> UDP. ATP + UMP <=> ADP + UDP (R00158, EC 2.7.4.22). Catalysed by uridylate kinase: SMUFR_1412.
2) UDP <=> UTP. Reaction R00156. No gene is listed for this step.
3) UTP => CTP. ATP + UTP + Ammonia <=> ADP + Orthophosphate + CTP (R00571, EC 6.3.4.2). Catalysed by CTP synthase: pyrG (SMUFR_0079). Alternatively: ATP + UTP + L-Glutamine + H2O <=> ADP + Orthophosphate + CTP + L-Glutamate (R00573, EC 6.3.4.2). Catalysed by CTP synthase: pyrG.
4) CTP <=> CDP. Reaction R00570. No gene is listed for this step.

## Further reactions
* L-Glutamate => L-Glutamyl-tRNA(Glu). tRNA(Glu) + L-Glutamate + ATP <=> L-Glutamyl-tRNA(Glu) + Diphosphate + AMP (R05578, EC 6.1.1.24). Catalysed by nondiscriminating glutamyl-tRNA synthetase: gltX1 (SMUFR_0278).
* Protoporphyrin => Heme. Protoporphyrin + Fe2+ <=> Heme + 2 H+ (R00310, EC 4.98.1.1). Catalysed by protoporphyrin/coproporphyrin ferrochelatase: hemH (SMUFR_1791).
* 5-Amino-6-(5'-phospho-D-ribitylamino)uracil => 5-Amino-6-(1-D-ribitylamino)uracil. 5-Amino-6-(5'-phospho-D-ribitylamino)uracil + H2O <=> 5-Amino-6-(1-D-ribitylamino)uracil + Orthophosphate (R07280, EC 3.1.3.104). Catalysed by 5-amino-6-(5-phospho-D-ribitylamino)uracil phosphatase: SMUFR_0347.
* Riboflavin => FMN. ATP + Riboflavin <=> ADP + FMN (R00549, EC 2.7.1.26). Catalysed by riboflavin kinase / FMN adenylyltransferase: ribF (SMUFR_1000).
* FMN => FAD. ATP + FMN <=> Diphosphate + FAD (R00161, EC 2.7.7.2). Catalysed by riboflavin kinase / FMN adenylyltransferase: ribF.
* Adenylyl-[sulfur-carrier protein] => Thiocarboxy-[sulfur-carrier protein]. [Enzyme]-S-sulfanylcysteine + Adenylyl-[sulfur-carrier protein] + Reduced acceptor <=> AMP + Thiocarboxy-[sulfur-carrier protein] + [Enzyme]-cysteine + Acceptor (R07461, EC 2.8.1.4). Catalysed by tRNA uracil 4-sulfurtransferase: thiI (SMUFR_0732).
* Coproporphyrin III => Fe-coproporphyrin III. Fe-coproporphyrin III + 2 H+ <=> Coproporphyrin III + Fe2+ (R11329, EC 4.99.1.9). Catalysed by protoporphyrin/coproporphyrin ferrochelatase: hemH.
* Nicotinate D-ribonucleotide => Deamino-NAD+. ATP + Nicotinate D-ribonucleotide <=> Diphosphate + Deamino-NAD+ (R03005, EC 2.7.7.18). Catalysed by nicotinate-nucleotide adenylyltransferase: nadD (SMUFR_1568).
* Deamino-NAD+ => NAD+. ATP + Deamino-NAD+ + Ammonia <=> AMP + Diphosphate + NAD+ (R00189, EC 6.3.1.5). Catalysed by NAD+ synthase: nadE (SMUFR_0399).
* D-Fructose 6-phosphate => D-Mannose 6-phosphate. D-Mannose 6-phosphate <=> D-Fructose 6-phosphate (R00772, EC 5.3.1.8). Catalysed by mannose-6-phosphate isomerase: manA (SMUFR_1602).
* 7,8-Dihydroneopterin => 6-(Hydroxymethyl)-7,8-dihydropterin. 7,8-Dihydroneopterin <=> Glycolaldehyde + 6-(Hydroxymethyl)-7,8-dihydropterin (R03504, EC 4.1.2.25). Catalysed by 7,8-dihydroneopterin aldolase/epimerase/oxygenase: folB (SMUFR_0844).
* 6-(Hydroxymethyl)-7,8-dihydropterin => Dihydropteroate. 6-(Hydroxymethyl)-7,8-dihydropterin + 4-Aminobenzoate <=> Dihydropteroate + H2O (R03066, EC 2.5.1.15). Catalysed by dihydropteroate synthase: folP (SMUFR_0843).
* 6-Hydroxymethyl-7,8-dihydropterin diphosphate => Dihydropteroate. 6-Hydroxymethyl-7,8-dihydropterin diphosphate + 4-Aminobenzoate <=> Diphosphate + Dihydropteroate (R03067, EC 2.5.1.15). Catalysed by dihydropteroate synthase: folP.
* Dihydropteroate => Dihydrofolate. ATP + Dihydropteroate + L-Glutamate <=> ADP + Orthophosphate + Dihydrofolate (R02237, EC 6.3.2.12, 6.3.2.17). Catalysed by dihydrofolate synthase / folylpolyglutamate synthase: folC (SMUFR_0729), folC (SMUFR_0841).
* Dihydrofolate <=> Tetrahydrofolate. Tetrahydrofolate + NAD+ <=> Dihydrofolate + NADH + H+ (R00936, EC 1.5.1.3). Catalysed by dihydrofolate reductase: folA (SMUFR_0824).
* Dihydrofolate <=> Tetrahydrofolate. Tetrahydrofolate + NADP+ <=> Dihydrofolate + NADPH + H+ (R00939, EC 1.5.1.3). Catalysed by dihydrofolate reductase: folA.
* D-Glucose 1-phosphate => UDP-glucose. UTP + D-Glucose 1-phosphate <=> Diphosphate + UDP-glucose (R00289, EC 2.7.7.9). Catalysed by UTP--glucose-1-phosphate uridylyltransferase: ugp2 (SMUFR_0271).
* 2-Oxo-3-hydroxy-4-phosphobutanoate <=> O-Phospho-4-hydroxy-L-threonine. O-Phospho-4-hydroxy-L-threonine + 2-Oxoglutarate <=> 2-Oxo-3-hydroxy-4-phosphobutanoate + L-Glutamate (R05085, EC 2.6.1.52). Catalysed by phosphoserine aminotransferase: SMUFR_1438.
* Thiamine => Thiamin diphosphate. ATP + Thiamine <=> AMP + Thiamin diphosphate (R00619, EC 2.7.6.2). Catalysed by thiamine pyrophosphokinase: SMUFR_0299.
* L-Valine <=> 3-Methyl-2-oxobutanoic acid. L-Valine + 2-Oxoglutarate <=> 3-Methyl-2-oxobutanoic acid + L-Glutamate (R01214, EC 2.6.1.42). Catalysed by branched-chain amino acid aminotransferase: SMUFR_1052.
* Phylloquinone => Phylloquinol. Phylloquinone + NADH + H+ <=> Phylloquinol + NAD+ (R03816, EC 1.6.5.2). Catalysed by NAD(P)H dehydrogenase (quinone): SMUFR_1233; NAD(P)H dehydrogenase (quinone): SMUFR_0690.
* GTP => 7,8-Dihydroneopterin 3'-triphosphate. GTP + H2O <=> 7,8-Dihydroneopterin 3'-triphosphate + Formate (R00424, EC 3.5.4.16). Catalysed by GTP cyclohydrolase IA: folE (SMUFR_0842).
* 7,8-Dihydroneopterin 3'-triphosphate => 6-Pyruvoyltetrahydropterin. 7,8-Dihydroneopterin 3'-triphosphate <=> 6-Pyruvoyltetrahydropterin + Triphosphate (R04286, EC 4.2.3.12). Catalysed by 6-pyruvoyltetrahydropterin/6-carboxytetrahydropterin synthase: ptpS (SMUFR_0798).
* Menaquinone => Menaquinol. Menaquinone + H+ + NADH <=> Menaquinol + NAD+ (R02964, EC 1.6.5.2). Catalysed by NAD(P)H dehydrogenase (quinone): SMUFR_1233; NAD(P)H dehydrogenase (quinone): SMUFR_0690.
* NAD+ => NADP+. ATP + NAD+ <=> ADP + NADP+ (R00104, EC 2.7.1.23). Catalysed by NAD+ kinase: ppnK (SMUFR_0911).
* Dihydrofolate <=> Folate. Dihydrofolate + NAD+ <=> Folate + NADH + H+ (R02235, EC 1.5.1.3). Catalysed by dihydrofolate reductase: folA.
* Folate => Tetrahydrofolate. Tetrahydrofolate + 2 NAD+ <=> Folate + 2 NADH + 2 H+ (R00937, EC 1.5.1.3). Catalysed by dihydrofolate reductase: folA.
* Tetrahydrofolate <=> THF-L-glutamate. ATP + Tetrahydrofolate + L-Glutamate <=> ADP + Orthophosphate + THF-L-glutamate (R00942, EC 6.3.2.17). Catalysed by dihydrofolate synthase / folylpolyglutamate synthase: folC.
* Folate => Tetrahydrofolate. Tetrahydrofolate + 2 NADP+ <=> Folate + 2 NADPH + 2 H+ (R00940, EC 1.5.1.3). Catalysed by dihydrofolate reductase: folA.
* Dihydrofolate <=> Folate. Dihydrofolate + NADP+ <=> Folate + NADPH + H+ (R02236, EC 1.5.1.3). Catalysed by dihydrofolate reductase: folA.
* Enzyme N6-(dihydrolipoyl)lysine <=> Enzyme N6-(lipoyl)lysine. Enzyme N6-(dihydrolipoyl)lysine + NAD+ <=> Enzyme N6-(lipoyl)lysine + NADH + H+ (R07618, EC 1.8.1.4). Catalysed by dihydrolipoyl dehydrogenase: pdhD (SMUFR_0107), SMUFR_1237.
* Pyridoxal <=> Pyridoxal phosphate. ATP + Pyridoxal <=> ADP + Pyridoxal phosphate (R00174, EC 2.7.1.35). Catalysed by pyridoxine kinase: pdxK (SMUFR_0072), pdxK (SMUFR_0831).
* L-Methionine => S-Adenosyl-L-methionine. Orthophosphate + Diphosphate + S-Adenosyl-L-methionine <=> ATP + L-Methionine + H2O (R00177, EC 2.5.1.6). Catalysed by S-adenosylmethionine synthetase: SMUFR_1365.
* Nicotinate => Nicotinate D-ribonucleotide. Nicotinate D-ribonucleotide + Diphosphate + ADP + Orthophosphate <=> Nicotinate + 5-Phospho-alpha-D-ribose 1-diphosphate + ATP + H2O + H+ (R01724, EC 6.3.4.21). Catalysed by nicotinate phosphoribosyltransferase: pncB (SMUFR_0398).
* Pyridoxine <=> Pyridoxine phosphate. ATP + Pyridoxine <=> ADP + Pyridoxine phosphate (R01909, EC 2.7.1.35). Catalysed by pyridoxine kinase: pdxK.
* L-Cysteine => [Enzyme]-S-sulfanylcysteine. [Enzyme]-cysteine + L-Cysteine <=> [Enzyme]-S-sulfanylcysteine + L-Alanine (R07460, EC 2.8.1.7). Catalysed by cysteine desulfurase: iscS (SMUFR_0731), iscS (SMUFR_0915).
* Octanoic acid => [Lipoyl-carrier protein E2]-N6-octanoyl-L-lysine. ATP + Octanoic acid + Lipoyl-carrier protein E2 <=> [Lipoyl-carrier protein E2]-N6-octanoyl-L-lysine + AMP + Diphosphate (R12429, EC 6.3.1.20). Catalysed by lipoate---protein ligase: lplA (SMUFR_0108).
* 7,8-Dihydrobiopterin => Tetrahydrobiopterin. Tetrahydrobiopterin + NADP+ <=> 7,8-Dihydrobiopterin + NADPH + H+ (R11765, EC 1.5.1.3). Catalysed by dihydrofolate reductase: folA.
* THF-polyglutamate <=> THF-polyglutamate. ATP + THF-polyglutamate(n) + L-Glutamate <=> ADP + Orthophosphate + THF-polyglutamate(n+1) (R04241, EC 6.3.2.17). Catalysed by dihydrofolate synthase / folylpolyglutamate synthase: folC.

## Other genes on the map
* folK (SMUFR_0845): 2-amino-4-hydroxy-6-hydroxymethyldihydropteridine diphosphokinase [K00950; EC 2.7.6.3]

This pathway is Biosynthesis of cofactors - Streptococcus mutans UA159-FR.
KEGG pathway smua01240
Class: Pathway map

## Modules complete in this genome
* C1-unit interconversion, prokaryotes (M00140)
* Coenzyme A biosynthesis, pantothenate => CoA (M00120)
